One subsystem of A. niger genome-scale model (opencobra/cobratoolbox), a genome-scale metabolic model of an organism or community that the file does not name: 23 reactions.

reaction | equation | compartment | EC | gene rule | PMID
Carbamoyl-phosphate synthetase, aspartate transcarbamylase, and glutamine amidotransferase | 2 ATP + CO2 + L-Glutamine + 2 H2O → 2 ADP + Carbamoyl phosphate + L-Glutamate + Orthophosphate | cytoplasm | 6.3.5.5 | - | -
Aspartate-carbamoyltransferase | L-Aspartate + Carbamoyl phosphate → N-Carbamoyl-L-aspartate + Orthophosphate | cytoplasm | 2.1.3.2 | - | -
Dihydroorotase | N-Carbamoyl-L-aspartate ⇌ (S)-Dihydroorotate + H2O | cytoplasm | 3.5.2.3 | - | -
Dihydroorotate dehydrogenase | (S)-Dihydroorotate + Oxygen → Hydrogen peroxide + Orotate | cytoplasm | 1.3.3.1 | - | -
Orotate phosphoribosyltransferase 1 | Orotate + 5-Phospho-alpha-D-ribose 1-diphosphate ⇌ Orotidine 5'-phosphate + Pyrophosphate | cytoplasm | 2.4.2.10 | - | -
Orotidine-5'-phosphate decarboxylase (pyrA) | Orotidine 5'-phosphate → CO2 + UMP | cytoplasm | 4.1.1.23 | - | -
Cytidylate kinase | ADP + UDP ⇌ ATP + UMP | cytoplasm | 2.7.4.14 | - | -
Nucleoside-diphosphate kinase | ATP + UDP ⇌ ADP + UTP | cytoplasm | 2.7.4.6 | - | -
Adenylate kinase | AMP + UTP ⇌ ADP + UDP | cytoplasm | 2.7.4.3 | - | -
CTP synthase | ATP + L-Glutamine + H2O + UTP → ADP + CTP + L-Glutamate + Orthophosphate | cytoplasm | 6.3.4.2 | - | -
Nucleoside-diphosphate kinase | ADP + CTP ⇌ ATP + CDP | cytoplasm | 2.7.4.6 | - | -
Adenylate kinase | AMP + CTP ⇌ ADP + CDP | cytoplasm | 2.7.4.3 | - | -
Cytidylate kinase | ADP + CDP ⇌ ATP + CMP | cytoplasm | 2.7.4.14 | - | -
Ribonucleotide reductase, small subunit (alt), beta chain | CDP + Reduced thioredoxin → dCDP + H2O + Oxidized thioredoxin | cytoplasm | 1.17.4.1 | - | -
Nucleoside-diphosphate kinase | ATP + dCDP ⇌ ADP + dCTP | cytoplasm | 2.7.4.6 | - | -
Nucleoside-phosphate kinase/ATP:UMP-CMP phosphotransferase/cytidylate kinase | ATP + dCMP ⇌ ADP + dCDP | cytoplasm | 2.7.4.14 | - | -
CTP synthase | ATP + NH3 + UTP → ADP + CTP + Orthophosphate | cytoplasm | 6.3.4.2 | - | -
Ribonucleotide reductase, small subunit (alt), beta chain | Reduced thioredoxin + UDP → dUDP + H2O + Oxidized thioredoxin | cytoplasm | 1.17.4.1 | - | -
Nucleoside-diphosphate kinase | ATP + dUDP ⇌ ADP + dUTP | cytoplasm | 2.7.4.6 | - | -
Uridylate kinase | ATP + dUMP ⇌ ADP + dUDP | cytoplasm | 2.7.4.9 | - | -
Thymidylate synthase | dUMP + 5,10-Methylenetetrahydrofolate → 7,8-Dihydrofolate + dTMP | cytoplasm | 2.1.1.45 | - | -
dTMP kinase/thymidylate kinase | ATP + dTMP ⇌ ADP + dTDP | cytoplasm | 2.7.4.9 | - | -
Nucleoside-diphosphate kinase | ATP + dTDP ⇌ ADP + dTTP | cytoplasm | 2.7.4.6 | - | -

Subsystem: Pyrimidine biosynthesis (UTP, CTP, dCTP, dUTP and dTTP)